One subsystem of Generated by homology with MetaCyc database (JunGeng/Microbiota-D3), a genome-scale metabolic model of Lachnospiraceae bacterium 1 4 56FAA: 4 reactions and 1 gene.

1. uroporphyrinogen-III C-methyltransferase;uroporphyrin-III (C2)-methyltransferase;S-adenosyl-L-methionine:uroporphyrinogen-III C-methyltransferase;uroporphyrinogen-III (C2)-methyltransferase
   S-Adenosyl-L-methionine + uroporphyrinogen-III -> S-adenosyl-L-homocysteine + precorrin-1 + H+  (system)
   Genes: WP_009267588.1

2. uroporphyrinogen-III (C7)-methyltransferase;uroporphyrin-III (C7)-methyltransferase;precorrin-1 C-methyltransferase;S-adenosyl-L-methionine:precorrin-1 C-methyltransferase
   precorrin-1 + S-Adenosyl-L-methionine -> S-adenosyl-L-homocysteine + precorrin-2  (system)
   Genes: WP_009267588.1

3. precorrin-2 dehydrogenase, EC 1.3.1.76
   precorrin-2 + NAD+ -> NADH + 2 H+ + sirohydrochlorin  (system)
   Genes: WP_009267588.1

4. sirohydrochlorin ferrochelatase, EC 4.99.1.4
   Fe2+ + sirohydrochlorin -> 2 H+ + siroheme  (system)
   Genes: WP_009267588.1

Subsystem: siroheme biosynthesis